Pathway: Sulfur metabolism - Shigella sp. PIB
KEGG pathway shig00920
Organism: Shigella sp. PIB (Prokaryotes > Bacteria > Enterobacteria > Shigella)
Genes are placed on KEGG's reference pathway by orthology. The organism may not use every step.
Only part of this genome's gene assignments is listed here.
Class: Metabolism > Energy metabolism

Sulfur is an essential element for life and the metabolism of organic sulfur compounds plays an important role in the global sulfur cycle. Sulfur occurs in various oxidation states ranging from +6 in sulfate to -2 in sulfide (H2S). Sulfate reduction can occur in both an energy consuming assimilatory pathway and an energy producing dissimilatory pathway. The assimilatory pathway, which is found in a wide range of organisms, produces reduced sulfur compounds for the biosynthesis of S-containing amino acids and does not lead to direct excretion of sulfide. In the dissimilatory pathway, which is restricted to obligatory anaerobic bacterial and archaeal lineages, sulfate (or sulfur) is the terminal electron acceptor of the respiratory chain producing large quantities of inorganic sulfide. Both pathways start from the activation of sulfate by reaction with ATP to form adenylyl sulfate (APS). In the assimilatory pathway APS is converted to 3'-phosphoadenylyl sulfate (PAPS) and then reduced to sulfite, and sulfite is further reduced to sulfide by the assimilatory sulfite reductase. In the dissimilatory pathway APS is directly reduced to sulfite, and sulfite is further reduced to sulfide by the dissimilatory sulfite reductase. The capacity for oxidation of sulfur is quite widespread among bacteria and archaea, comprising phototrophs and chemolithoautotrophs. The SOX (sulfur-oxidation) system is a well-known sulfur oxidation pathway and is found in both photosynthetic and non-photosynthetic sulfur-oxidizing bacteria. Green sulfur bacteria and purple sulfur bacteria carry out anoxygenic photosynthesis with reduced sulfur compounds such as sulfide and elemental sulfur, as well as thiosulfate (in some species with the SOX system), as the electron donor for photoautotrophic growth. In some chemolithoautotrophic sulfur oxidizers (such as Thiobacillus denitrificans), it has been suggested that dissimilatory sulfur reduction enzymes operate in the reverse direction, forming a sulfur oxidation pathway from sulfite to APS and then to sulfate.

Assimilatory sulfate reduction, sulfate => H2S (module M00176, complete in this genome):
(1) Sulfate <=> Adenylyl sulfate. ATP + Sulfate <=> Diphosphate + Adenylyl sulfate (R00529, EC 2.7.7.4). Catalysed by sulfate adenylyltransferase subunit 1: cysN (LXH19_05135); sulfate adenylyltransferase subunit 2: cysD (LXH19_05130).
(2) Adenylyl sulfate => 3'-Phosphoadenylyl sulfate. ATP + Adenylyl sulfate <=> ADP + 3'-Phosphoadenylyl sulfate (R00509, EC 2.7.1.25). Catalysed by adenylylsulfate kinase: cysC (LXH19_05140).
(3) 3'-Phosphoadenylyl sulfate => Sulfite. Thioredoxin + 3'-Phosphoadenylyl sulfate <=> Thioredoxin disulfide + Sulfite + Adenosine 3',5'-bisphosphate (R02021, EC 1.8.4.8). Catalysed by phosphoadenosine phosphosulfate reductase: cysH (LXH19_05115).
(4) Sulfite <=> Hydrogen sulfide. Hydrogen sulfide + 3 NADP+ + 3 H2O <=> Sulfite + 3 NADPH + 3 H+ (R00858, EC 1.8.1.2). Catalysed by sulfite reductase (NADPH) flavoprotein alpha-component: cysJ (LXH19_05105); sulfite reductase (NADPH) hemoprotein beta-component: cysI (LXH19_05110).

Cysteine biosynthesis, serine => cysteine (module M00021, complete in this genome):
(1) L-Serine => O-Acetyl-L-serine. L-Serine + Acetyl-CoA <=> O-Acetyl-L-serine + CoA (R00586, EC 2.3.1.30). Catalysed by serine O-acetyltransferase: cysE (LXH19_00540).
(2) O-Acetyl-L-serine + Hydrogen sulfide => L-Cysteine. O-Acetyl-L-serine + Hydrogen sulfide <=> L-Cysteine + Acetate (R00897, EC 2.5.1.47). Catalysed by cysteine synthase: cysK (LXH19_06995).

Further reactions:
* 3'-Phosphoadenylyl sulfate => Adenylyl sulfate. 3'-Phosphoadenylyl sulfate + H2O <=> Adenylyl sulfate + Orthophosphate (R00508, EC 3.1.3.7). Catalysed by 3'(2'), 5'-bisphosphate nucleotidase: cysQ (LXH19_19695).
* O-Succinyl-L-homoserine + Hydrogen sulfide => Succinate + L-Homocysteine. O-Succinyl-L-homoserine + Hydrogen sulfide <=> L-Homocysteine + Succinate (R01288, EC 2.5.1.48). Catalysed by cystathionine gamma-synthase: metB (LXH19_21165).
* Dimethyl sulfoxide => Dimethyl sulfide. Dimethyl sulfide + Menaquinone + H2O <=> Dimethyl sulfoxide + Menaquinol (R09501, EC 1.8.5.3). Catalysed by anaerobic dimethyl sulfoxide reductase subunit A: dmsA (LXH19_14140); anaerobic dimethyl sulfoxide reductase subunit B: dmsB (LXH19_14135); anaerobic dimethyl sulfoxide reductase subunit C: dmsC (LXH19_14130).
* Thiosulfate => Sulfite. Thiosulfate + Cyanide ion <=> Sulfite + Thiocyanate (R01931, EC 2.8.1.1). Catalysed by thiosulfate/3-mercaptopyruvate sulfurtransferase: sseA (LXH19_06210); thiosulfate sulfurtransferase: glpE (LXH19_01650); thiosulfate sulfurtransferase: pspE (LXH19_12115).
* Thiosulfate <=> Hydrogen sulfide + Sulfite. Thiosulfate + Menaquinol <=> Sulfite + Hydrogen sulfide + Menaquinone (R10149, EC 1.8.5.5). Catalysed by thiosulfate reductase cytochrome b subunit: LXH19_10620.
* L-Homoserine => O-Succinyl-L-homoserine. Succinyl-CoA + L-Homoserine <=> CoA + O-Succinyl-L-homoserine (R01777, EC 2.3.1.46). Catalysed by homoserine O-succinyltransferase/O-acetyltransferase: metA (LXH19_20785).
* Taurine => Sulfite. Taurine + 2-Oxoglutarate + Oxygen <=> Sulfite + Aminoacetaldehyde + Succinate + CO2 (R05320, EC 1.14.11.17). Catalysed by taurine dioxygenase: tauD (LXH19_16880).
* Alkanesulfonate => Sulfite. Alkanesulfonate + Reduced FMN + Oxygen <=> Aldehyde + FMN + Sulfite + H2O (R07210, EC 1.14.14.5). Catalysed by FMN reductase: ssuE (LXH19_13925); alkanesulfonate monooxygenase: ssuD (LXH19_13935).
* Methanesulfonic acid => Sulfite. Methanesulfonic acid + Reduced FMN + Oxygen <=> FMN + Sulfite + H2O + Formaldehyde (R10206, EC 1.14.14.34, 1.14.14.5). Catalysed by FMN reductase: ssuE; alkanesulfonate monooxygenase: ssuD.

Other genes on the map:
* cysT (LXH19_06950): sulfate/thiosulfate transport system permease protein [K02046]
* cysP (LXH19_06945): sulfate/thiosulfate transport system substrate-binding protein [K02048]
* tauB (LXH19_16890): taurine transport system ATP-binding protein [K10831; EC 7.6.2.7]
* tauA (LXH19_16895): taurine transport system substrate-binding protein [K15551]
* ssuA (LXH19_13930): sulfonate transport system substrate-binding protein [K15553]
* ssuC (LXH19_13940): sulfonate transport system permease protein [K15554]
* ssuB (LXH19_13945): sulfonate transport system ATP-binding protein [K15555; EC 7.6.2.14]
* sbp (LXH19_21275): sulfate/thiosulfate transport system substrate-binding protein [K23163]

Modules complete in this genome:
* Cysteine biosynthesis, serine => cysteine (M00021)
* Assimilatory sulfate reduction, sulfate => H2S (M00176)
